1120926.3 (emmamglass/ProbioticsAndWomensHealth): Styrene degradation
Organism: Acinetobacter gerneri DSM 14967 = CIP 107464 = MTCC 9824
4 reactions and 13 genes.
The model file names no subsystems; reactions are grouped by the subsystem or pathway that their identifiers have in BiGG, VMH, KEGG or MetaCyc, so a group may be only a fragment of its pathway.
Gene identifiers with a prefix, such as miz:BAB75_22750, appear to be sequence matches in KEGG and can belong to other species.

1. rxn03704, EC 1.13.11.2
   3-Vinylcatechol + O2 => 2-Hydroxy-6-oxoocta-2,4,7-trienoate + H+  (cytosol)
   Genes: miz:BAB75_22750 or rot:FIV09_03495 or ntp:CRH09_07875 or ppz:H045_07765 or bho:D560_0155

2. 2-Hydroxy-6-oxoocta-2,4,7-trienoate formylhydrolase, EC 3.7.1.9
   2-Hydroxy-6-oxoocta-2,4,7-trienoate + H2O => H+ + Acrylate + Oxopent-4-enoate  (cytosol)
   Genes: achi:CDG60_02975

3. Acrylamidase, EC 3.5.1.4
   Acrylamide + H2O => Acrylate + NH3  (cytosol)
   Genes: lagg:B0E33_10030 or vei:Veis_0353 or aei:AOY20_04560 or ahl:AHTJS_07190 or adv:DJ533_11645 or aber:BSR55_11775

4. NIT2 (NITRILASE 2), EC 3.5.5.1
   NH3 + PACT => Benzyl cyanide + 2 H2O + H+  (cytosol)
   Genes: dar:Daro_3329